A KEGG organism pathway
Organism: Corynebacterium pseudotuberculosis Cp162 (Prokaryotes > Bacteria > Actinomycetota > Corynebacterium)
The steps and any description are KEGG's general ones. This genome's genes are matched to them by orthology.

Reaction sequence 1:
(1) D-Glyceraldehyde 3-phosphate + Pyruvate <=> 1-Deoxy-D-xylulose 5-phosphate. Pyruvate + D-Glyceraldehyde 3-phosphate <=> 1-Deoxy-D-xylulose 5-phosphate + CO2 (R05636, EC 2.2.1.7). Catalysed by 1-deoxy-D-xylulose-5-phosphate synthase: dxs (CP162_05070).
(2) 1-Deoxy-D-xylulose 5-phosphate => 2-C-Methyl-D-erythritol 4-phosphate. 2-C-Methyl-D-erythritol 4-phosphate + NADP+ <=> 1-Deoxy-D-xylulose 5-phosphate + NADPH + H+ (R05688, EC 1.1.1.267). Catalysed by 1-deoxy-D-xylulose-5-phosphate reductoisomerase: CP162_04555.
(3) 2-C-Methyl-D-erythritol 4-phosphate => 4-(Cytidine 5'-diphospho)-2-C-methyl-D-erythritol. 2-C-Methyl-D-erythritol 4-phosphate + CTP <=> 4-(Cytidine 5'-diphospho)-2-C-methyl-D-erythritol + Diphosphate (R05633, EC 2.7.7.60). Catalysed by 2-C-methyl-D-erythritol 4-phosphate cytidylyltransferase: CP162_09120.
(4) 4-(Cytidine 5'-diphospho)-2-C-methyl-D-erythritol => 2-Phospho-4-(cytidine 5'-diphospho)-2-C-methyl-D-erythritol. 4-(Cytidine 5'-diphospho)-2-C-methyl-D-erythritol + ATP <=> 2-Phospho-4-(cytidine 5'-diphospho)-2-C-methyl-D-erythritol + ADP (R05634, EC 2.7.1.148). Catalysed by 4-diphosphocytidyl-2-C-methyl-D-erythritol kinase: CP162_03490.
(5) 2-Phospho-4-(cytidine 5'-diphospho)-2-C-methyl-D-erythritol => 2-C-Methyl-D-erythritol 2,4-cyclodiphosphate. 2-Phospho-4-(cytidine 5'-diphospho)-2-C-methyl-D-erythritol <=> 2-C-Methyl-D-erythritol 2,4-cyclodiphosphate + CMP (R05637, EC 4.6.1.12). Catalysed by 2-C-methyl-D-erythritol 2,4-cyclodiphosphate synthase: CP162_09115.
(6) 2-C-Methyl-D-erythritol 2,4-cyclodiphosphate => 1-Hydroxy-2-methyl-2-butenyl 4-diphosphate. 2-C-Methyl-D-erythritol 2,4-cyclodiphosphate + 2 Reduced ferredoxin <=> 1-Hydroxy-2-methyl-2-butenyl 4-diphosphate + H2O + 2 Oxidized ferredoxin (R08689, EC 1.17.7.1). Catalysed by (E)-4-hydroxy-3-methylbut-2-enyl-diphosphate synthase: ispG (CP162_04565). Alternatively: 1-Hydroxy-2-methyl-2-butenyl 4-diphosphate + H2O + Oxidized flavodoxin <=> 2-C-Methyl-D-erythritol 2,4-cyclodiphosphate + Reduced flavodoxin (R10859, EC 1.17.7.3). Catalysed by (E)-4-hydroxy-3-methylbut-2-enyl-diphosphate synthase: ispG.
(7) 1-Hydroxy-2-methyl-2-butenyl 4-diphosphate => Isopentenyl diphosphate. 1-Hydroxy-2-methyl-2-butenyl 4-diphosphate + 2 Reduced ferredoxin + 2 H+ <=> Isopentenyl diphosphate + 2 Oxidized ferredoxin + H2O (R05884, EC 1.17.7.4). Catalysed by 4-hydroxy-3-methylbut-2-en-1-yl diphosphate reductase: CP162_03785.
(8) Isopentenyl diphosphate <=> Dimethylallyl diphosphate (R01123, EC 5.3.3.2). Catalysed by isopentenyl-diphosphate Delta-isomerase: CP162_07875.

Reaction sequence 2:
(1) Dimethylallyl diphosphate + Isopentenyl diphosphate => Geranyl diphosphate. Dimethylallyl diphosphate + Isopentenyl diphosphate <=> Diphosphate + Geranyl diphosphate (R01658, EC 2.5.1.1). Catalysed by geranylgeranyl diphosphate synthase, type I: CP162_04020.
(2) Geranyl diphosphate + Isopentenyl diphosphate => trans,trans-Farnesyl diphosphate. Geranyl diphosphate + Isopentenyl diphosphate <=> Diphosphate + trans,trans-Farnesyl diphosphate (R02003, EC 2.5.1.10). Catalysed by geranylgeranyl diphosphate synthase, type I: CP162_04020.
(3) trans,trans-Farnesyl diphosphate + Isopentenyl diphosphate => Geranylgeranyl diphosphate. trans,trans-Farnesyl diphosphate + Isopentenyl diphosphate <=> Diphosphate + Geranylgeranyl diphosphate (R02061, EC 2.5.1.29). Catalysed by geranylgeranyl diphosphate synthase, type I: CP162_04020.

Further reactions:
  Geranyl diphosphate + Isopentenyl diphosphate => 2-cis,6-trans-Farnesyl diphosphate. Geranyl diphosphate + Isopentenyl diphosphate <=> 2-cis,6-trans-Farnesyl diphosphate + Diphosphate (R08528, EC 2.5.1.68). Catalysed by short-chain Z-isoprenyl diphosphate synthase: CP162_03700.
  1-Hydroxy-2-methyl-2-butenyl 4-diphosphate => Dimethylallyl diphosphate. Dimethylallyl diphosphate + 2 Oxidized ferredoxin + H2O <=> 1-Hydroxy-2-methyl-2-butenyl 4-diphosphate + 2 Reduced ferredoxin + 2 H+ (R08210, EC 1.17.7.4). Catalysed by 4-hydroxy-3-methylbut-2-en-1-yl diphosphate reductase: CP162_03785.
  trans,trans-Farnesyl diphosphate => di-trans,poly-cis-Undecaprenyl diphosphate. trans,trans-Farnesyl diphosphate + 8 Isopentenyl diphosphate <=> di-trans,poly-cis-Undecaprenyl diphosphate + 8 Diphosphate (R06447, EC 2.5.1.31). Catalysed by undecaprenyl diphosphate synthase: CP162_07785.

This pathway is Terpenoid backbone biosynthesis - Corynebacterium pseudotuberculosis Cp162.
KEGG pathway cou00900
Class: Metabolism > Metabolism of terpenoids and polyketides

Modules complete in this genome:
  C10-C20 isoprenoid biosynthesis, bacteria (M00364)
  C10-C20 isoprenoid biosynthesis, archaea (M00365)
  C5 isoprenoid biosynthesis, non-mevalonate pathway (M00096)
